blankName (saracardoso/Metabolic_Models): Glycine, serine and threonine metabolism
Organism: Homo sapiens
63 reactions and 50 genes.

1. MAR00457, EC 2.7.1.31
   ATP + glycerate → 3-phospho-D-glycerate + ADP + H+  (cytosol)
   Genes: GLYCTK
   Evidence: PMID 16753811, 216417, 2537226, 6252205

2. MAR03839, EC 1.1.1.95
   3-phospho-D-glycerate + NAD+ ⇌ 3-phosphonooxypyruvate + H+ + NADH  (cytosol)
   Genes: PHGDH or UBAC2
   Evidence: PMID 14645240

3. MAR03841, EC 2.6.1.52
   3-phosphonooxypyruvate + glutamate ⇌ 3-phosphoserine + AKG  (cytosol)
   Genes: PSAT1
   Evidence: PMID 12633500, 6089514

4. MAR03843, EC 3.1.3.3
   3-phosphoserine + H2O → Pi + serine  (cytosol)
   Genes: VPS29 or PSPH
   Evidence: PMID 4307821 Closed in the default model.

5. MAR03845, EC 2.1.2.1
   serine + THF ⇌ 5,10-methylene-THF + glycine + H2O  (cytosol)
   Genes: SHMT1
   Evidence: PMID 10762066, 6821365, 8505317

6. MAR03901, EC 2.1.1.20
   glycine + SAM → H+ + SAH + sarcosine  (cytosol)
   Genes: GNMT
   Evidence: PMID 9597750

7. MAR04700, EC 1.5.8.4
   formaldehyde + H+ + NADPH + sarcosine → dimethylglycine + H2O + NADP+  (cytosol)
   Genes: PDPR or DMGDH Closed in the default model.

8. MAR04582, EC 2.1.4.1
   arginine + glycine ⇌ guanidinoacetate + ornithine  (cytosol)
   Genes: GATM
   Evidence: PMID 15465786, 9148748

9. Formation of Hexanoyl-Glycine, EC 2.3.1.13
   glycine + hexanoyl-CoA → CoA + H+ + Hexanoyl-Glycine  (cytosol)
   Genes: GLYAT
   Evidence: PMID 500826, 8283379, 22133302, 8725270 Closed in the default model.

10. Formation of Suberyl-Glycine, EC 2.3.1.13
   glycine + Suberyl Coenzyme A → CoA + H+ + Suberyl-Glycine  (cytosol)
   Genes: GLYAT
   Evidence: PMID 2775902, 947635 Closed in the default model.

11. MAR03883, EC 4.3.1.17, 4.3.1.19
   serine → H+ + NH3 + pyruvate  (cytosol)
   Genes: SDS or SDSL or SRR
   Evidence: PMID 4433562 Closed in the default model.

12. MAR04198, EC 2.6.1.51
   pyruvate + serine → alanine + hydroxypyruvate  (cytosol)
   Genes: AGXT
   Evidence: PMID 10347152, 6469715

13. MAR04200, EC 4.3.1.17, 4.3.1.19
   serine → dehydroalanine + H2O  (cytosol)
   Genes: SDS or SDSL or SRR
   Evidence: PMID 4433562

14. MAR03974, EC 4.3.1.17, 4.3.1.19
   dehydroalanine + H2O → H+ + NH3 + pyruvate  (cytosol)
   Genes: SDS or SDSL or SRR
   Evidence: PMID 15618015, 4156834 Closed in the default model.

15. MAR00460, EC 2.7.1.31
   ATP + glycerate → 3-phospho-D-glycerate + ADP + H+  (mitochondria)
   Genes: GLYCTK
   Evidence: PMID 16753811, 216417, 2537226, 6252205

16. MAR03750, EC 2.3.1.13
   CoA + H+ + isobutyrylglycine → glycine + isobutyryl-CoA  (mitochondria)
   Genes: GLYAT or GLYATL2 or GLYATL1
   Evidence: PMID 3707752 Closed in the default model.

17. MAR03771, EC 2.3.1.13
   CoA + H+ + isovalerylglycine ⇌ glycine + isovaleryl-CoA  (mitochondria)
   Genes: GLYAT or GLYATL2 or GLYATL1
   Evidence: PMID 3707752

18. MAR03782, EC 2.3.1.13
   2-methylbutyryl-CoA + glycine → 2-methylbutyrylglycine + CoA + H+  (mitochondria)
   Genes: GLYAT or GLYATL2 or GLYATL1
   Evidence: PMID 3707752 Closed in the default model.

19. MAR03847, EC 2.3.1.29
   CoA + L-2-amino-3-oxobutanoic acid ⇌ acetyl-CoA + glycine  (mitochondria)
   Genes: GCAT

20. Acetylation of Glycine
   acetyl-CoA + glycine → CoA + H+ + Acetyl-Glycine  (mitochondria)
   Evidence: PMID 24816252

21. Acetylation of Threonine
   acetyl-CoA + threonine → CoA + H+ + Acetyl-Threonine  (mitochondria)
   Evidence: PMID 24816252 Closed in the default model.

22. Acetylation of Homoserine
   acetyl-CoA + homoserine → CoA + H+ + Acetylhomoserine  (mitochondria)
   Evidence: PMID 24816252 Closed in the default model.

23. MAR03939, EC 2.3.1.37
   2-amino-3-oxoadipate + CoA ⇌ glycine + succinyl-CoA  (mitochondria)
   Genes: ALAS1 or ALAS2 or CPNE7
   Evidence: PMID 7592562

24. MAR04742, EC 2.3.1.37
   glycine + H+ + succinyl-CoA → 5-aminolevulinate + CO2 + CoA  (mitochondria)
   Genes: ALAS1 or ALAS2 or CPNE7
   Evidence: PMID 7592562

25. MAR04792, EC 2.1.2.1
   5,10-methylene-THF + glycine + H2O ⇌ serine + THF  (mitochondria)
   Genes: SHMT2
   Evidence: PMID 10762066, 6821365, 8505317

26. MAR08434, EC 1.8.1.4, 2.1.2.10
   S-aminomethyldihydrolipoamide + THF → 5,10-methylene-THF + dihydrolipoamide + H+ + NH3  (mitochondria)
   Genes: DLD and GCSH and AMT and GLDC Closed in the default model.

27. MAR06409, EC 1.8.1.4, 2.1.2.10
   H+ + lipoamide + NADH ⇌ dihydrolipoamide + NAD+  (mitochondria)
   Genes: DLD and GCSH and AMT and GLDC
   Evidence: PMID 2643922

28. MAR08436, EC 1.8.1.4, 2.1.2.10
   S-aminomethyldihydrolipoylprotein + THF → 5,10-methylene-THF + dihydrolipoylprotein + H+ + NH3  (mitochondria)
   Genes: DLD and GCSH and AMT and GLDC Closed in the default model.

29. MAR08433, EC 1.8.1.4, 2.1.2.10
   glycine + H+ + lipoamide → CO2 + S-aminomethyldihydrolipoamide  (mitochondria)
   Genes: DLD and GCSH and AMT and GLDC Closed in the default model.

30. MAR08435, EC 1.4.4.2
   glycine + H+ + lipoylprotein → CO2 + S-aminomethyldihydrolipoylprotein  (mitochondria)
   Genes: DLD and GCSH and AMT and GLDC Closed in the default model.

31. Formation of Propionyl-Glycine, EC 2.3.1.13
   glycine + propanoyl-CoA → CoA + H+ + Propionyl-Glycine  (mitochondria)
   Genes: GLYAT Closed in the default model.

32. Formation of Tiglylglycine, EC 2.3.1.13
   glycine + tiglyl-CoA → CoA + H+ + Tiglyl Glycine  (mitochondria)
   Genes: GLYAT Closed in the default model.

33. MAR03770, EC 1.3.8.5
   3-methylcrotonyl-CoA + FADH2 ⇌ FAD + isovaleryl-CoA  (mitochondria)
   Genes: ACADSB

34. MAR03752, EC 1.3.8.5
   FADH2 + methacrylyl-CoA ⇌ FAD + isobutyryl-CoA  (mitochondria)
   Genes: ACADSB

35. MAR03772, EC 2.3.1.13
   3-methylcrotonoylglycine + CoA + H+ → 3-methylcrotonyl-CoA + glycine  (mitochondria)
   Genes: GLYAT or GLYATL2 or GLYATL1
   Evidence: PMID 657530, 11406611 Closed in the default model.

36. MAR03784, EC 1.3.8.5
   2-methylbutyryl-CoA + FAD ⇌ FADH2 + tiglyl-CoA  (mitochondria)
   Genes: ACADSB

37. MAR03849, EC 1.5.3.1, 1.5.99.1
   H2O + O2 + sarcosine → formaldehyde + glycine + H2O2  (peroxisome)
   Genes: SARDH or PIPOX

38. MAR04789, EC 1.4.3.3
   glycine + H2O + O2 → glyoxalate + H+ + H2O2 + NH3  (peroxisome)
   Genes: DAO Closed in the default model.

39. MAR04791, EC 2.6.1.44
   alanine + glyoxalate → glycine + pyruvate  (peroxisome)
   Genes: AGXT Closed in the default model.

40. MAR04467, EC 2.6.1.51
   pyruvate + serine → alanine + hydroxypyruvate  (peroxisome)
   Genes: AGXT Closed in the default model.

41. MAR03852, EC 1.4.3.21
   aminoacetone + H2O + O2 → H+ + H2O2 + methylglyoxal + NH3  (cytosol)
   Genes: AOC3

42. MAR03856, EC 1.1.1.79, 1.1.1.81
   H+ + methylglyoxal + NADH → D-lactaldehyde + NAD+  (cytosol)
   Genes: GRHPR

43. MAR03860
   H+ + L-2-amino-3-oxobutanoic acid → aminoacetone + CO2  (mitochondria)

44. MAR04199, EC 3.5.1.14
   H2O + N-acetyl-L-alanine → acetate + alanine  (cytosol)
   Genes: ABHD14A-ACY1 or ACY1
   Evidence: PMID 9518469 Closed in the default model.

45. MAR04584, EC 2.7.3.2
   ATP + creatine → ADP + creatine-phosphate + H+  (cytosol)
   Genes: CKM or CKMT2 or CKB or CKMT1A or CKMT1B Closed in the default model.

46. MAR04696, EC 1.1.99.1
   choline + NAD+ → betaine_aldehyde + H+ + NADH  (cytosol)
   Genes: CHDH

47. MAR04697, EC 1.2.1.8
   betaine_aldehyde + H2O + NAD+ → betaine + 2 H+ + NADH  (cytosol)
   Genes: ALDH7A1
   Evidence: PMID 10505788, 7646513

48. MAR04699, EC 2.1.1.5
   betaine + homocysteine → dimethylglycine + methionine  (cytosol)
   Genes: BHMT2 or BHMT

49. MAR04698, EC 1.2.1.8
   betaine_aldehyde + H2O + NADP+ → betaine + 2 H+ + NADPH  (cytosol)
   Genes: ALDH7A1
   Evidence: PMID 10505788, 7646513

50. MAR04788, EC 2.6.1.44
   alanine + glyoxalate → glycine + pyruvate  (mitochondria)
   Genes: AGXT2 or AGXT Closed in the default model.

51. MAR08437, EC 1.8.1.4, 2.1.2.10
   H+ + lipoylprotein + NADH → dihydrolipoylprotein + NAD+  (mitochondria)
   Genes: DLD and GCSH and AMT and GLDC Closed in the default model.

52. MAR08439, EC 1.5.8.4
   dimethylglycine + FAD + H2O → FADH2 + formaldehyde + sarcosine  (mitochondria)
   Genes: DMGDH Closed in the default model.

53. MAR08441, EC 1.1.99.1
   choline + FAD → betaine_aldehyde + FADH2  (mitochondria)
   Genes: CHDH

54. MAR08440, EC 1.2.1.8
   betaine_aldehyde + H2O + NAD+ → betaine + 2 H+ + NADH  (mitochondria)
   Genes: ALDH7A1

55. MAR09718, EC 2.7.1.39
   ATP + homoserine → ADP + H+ + O-phospho-L-homoserine  (cytosol)

56. MAR09486, EC 4.2.3.1
   H2O + O-phospho-L-homoserine → Pi + threonine  (cytosol)
   Genes: THNSL1

57. MAR04284
   threonine → acetaldehyde + glycine  (cytosol) Closed in the default model.

58. MAR04348, EC 4.3.1.19
   threonine → 2-oxobutyrate + H+ + NH3  (cytosol)
   Genes: SDS or SDSL Closed in the default model.

59. MAR08442, EC 1.2.7.2
   2-oxobutyrate + CoA + NAD+ → CO2 + NADH + propanoyl-CoA  (cytosol) Closed in the default model.

60. MAR05392, EC 6.3.2.17
   6 ATP + 6 glutamate + THF → 6 ADP + 6 H+ + 6 Pi + THF-hexaglutamate  (cytosol)
   Genes: FPGS
   Evidence: PMID 16859665, 2645826, 2695555, 7027025, 7142207

61. MAR05393, EC 3.4.19.9
   6 H2O + THF-hexaglutamate → 6 glutamate + THF  (cytosol)
   Genes: GGH
   Evidence: PMID 12909365, 16859665

62. MAR07702, EC 1.1.1.79, 1.1.1.81
   glyoxalate + H+ + NADPH ⇌ glycolate + NADP+  (cytosol)
   Genes: GRHPR

63. MAR07703, EC 1.1.3.15
   glycolate + O2 → glyoxalate + H2O2  (cytosol)
   Genes: HAO1 or HAO2 Closed in the default model.